SRR9222232.asm1 (Gibbons-Lab/2021_microbiome_course_data): Selenoamino acid metabolism
Organism: an organism or community that the file does not name
4 reactions and 2 genes.
The model file names no subsystems; reactions are grouped by the subsystem or pathway that their identifiers have in BiGG, VMH, KEGG or MetaCyc, so a group may be only a fragment of its pathway.

1. Selenate adenylyltransferase (SELADT), EC 2.7.7.4
   ATP + H+ + Selenate -> Adenylylselenate + Diphosphate  (cytosol)

2. Adenylyl-selenate kinase (ADSELK), EC 2.7.1.25
   Adenylylselenate + ATP -> 3'-Phosphoadenylylselenate + ADP + H+  (cytosol)

3. O3-Acetyl-L-serine acetate-lyase (adding hydrogen sulfide), cytosol (ACSERL), EC 2.5.1.47
   O-Acetyl-L-serine + Selenide -> Acetate + Selenocysteine  (cytosol)
   Genes: k79_115_43

4. Selenocysteine lyase (nadph) (SELCYSLY3)
   NADPH + Selenocysteine -> L-Alanine + NADP+ + Selenide  (cytosol)
   Genes: k79_58_30